One subsystem of SRR9274786.asm1 (Gibbons-Lab/2021_microbiome_course_data), a genome-scale metabolic model of an organism or community that the file does not name: 5 reactions and 5 genes.
The model file names no subsystems; reactions are grouped by the subsystem or pathway that their identifiers have in BiGG, VMH, KEGG or MetaCyc, so a group may be only a fragment of its pathway.

reaction | equation | compartment | EC | gene rule | PMID
Malic enzyme (NAD) | L-Malate + NAD+ => CO2 + NADH + Pyruvate | cytosol | 1.1.1.38, 1.1.1.39 | k141_283_66 | -
Malic enzyme (NADP) | L-Malate + NADP+ => CO2 + NADPH + Pyruvate | cytosol | 1.1.1.40 | k141_283_66 | -
Inorganic diphosphatase | H2O + Diphosphate => H+ + 2 Phosphate | cytosol | 3.6.1.1 | k141_190_64 or k141_288_10 or k141_359_15 | -
Inorganic triphosphatase | H2O + Inorganic triphosphate => H+ + Phosphate + Diphosphate | cytosol | 3.6.1.25 | k141_359_15 | -
Phosphoenolpyruvate carboxykinase | ATP + Oxaloacetate => ADP + CO2 + Phosphoenolpyruvate | cytosol | 4.1.1.49 | k141_138_11 | -

Subsystem: Anaplerotic Reactions